One subsystem of Mergem of CHO translated to metanetx (mergem v1.1.0) (natJimenez/eukaryo_methods), a genome-scale metabolic model of an organism or community that the file does not name: 3 reactions and 1 gene.

1. cyanase
   carbamate + 2 H+ → CO2 + ammonium  (cytosol)

2. RXN-14196
   carbamate + ATP ⇌ carbamoyl phosphate + ADP  (cytosol)

3. ornithine carbamoyltransferase
   L-ornithine + carbamoyl phosphate ⇌ H+ + L-citrulline + phosphate  (cytosol)
   Genes: gp_EGV__NINE____SIX____FIVE____FOUR____THREE______FOUR____SIX______ONE__

Subsystem: L-citrulline degradation